Organism: Homo sapiens
Category: Metabolite Pathway / Metabolic

Summary
A triglyceride (TG, triacylglycerol, TAG, or triacylglyceride) is an ester derived from glycerol and three fatty acids. Triglycerides are the main constituents of body fat in humans and other animals, as well as vegetable fat. They are also present in the blood to enable the bidirectional transference of adipose fat and blood glucose from the liver, and are a major component of human skin oils. (Wikipedia) De novo biosynthesis of triglycerides is also known as the phosphatidic acid pathway, and it is mainly associated with the liver and adipose tissue. All membrane-localized enzymes are coloured dark green in the image. First, dihydroxyacetone phosphate (or glycerone phosphate) from glycolysis is used by the cytosolic enzyme glycerol-3-phosphate dehydrogenase [NAD(+)] to synthesize sn-glycerol 3-phosphate. Second, the mitochondrial outer membrane enzyme glycerol-3-phosphate acyltransferase esterifies an acyl-group to the sn-1 position of sn-glycerol 3-phosphate to form 1-acyl-sn-glycerol 3-phosphate (lysophosphatidic acid or LPA). The next three steps are localized to the endoplasmic reticulum membrane. The enzyme 1-acyl-sn-glycerol-3-phosphate acyltransferase converts LPA into phosphatidic acid (1,2-diacyl-sn-glycerol 3-phosphate) by esterifying an acyl-group to the sn-2 position of the glycerol backbone. Next, magnesium-dependent phosphatidate phosphatase catalyzes the conversion of phosphatidic acid into diacylglycerol. Last, the enzyme diacylglycerol O-acyltransferase synthesizes triacylglycerol from diacylglycerol and a fatty acyl-CoA.

Reactions and transport
1. NADH + Dihydroxyacetone phosphate + Hydrogen Ion => NAD + Glycerol 3-phosphate; enzyme: Glycerol-3-phosphate dehydrogenase [NAD(+)], cytoplasmic (GPD1)
2. Tetradecanoyl-CoA + Glycerol 3-phosphate => Coenzyme A + LPA(14:0/0:0); enzyme: Glycerol-3-phosphate acyltransferase 1, mitochondrial (GPAM)
3. LPA(14:0/0:0) + Docosadienoyl-CoA => Coenzyme A + PA(14:0/22:2(13Z,16Z)); enzyme: 1-acyl-sn-glycerol-3-phosphate acyltransferase alpha (AGPAT1)
4. Water + PA(14:0/22:2(13Z,16Z)) => Phosphate + DG(14:0/22:2(13Z,16Z)/0:0); enzyme: Phosphatidate phosphatase LPIN1 (LPIN1)
5. Oleoyl-CoA + DG(14:0/22:2(13Z,16Z)/0:0) => Coenzyme A + TG(14:0/22:2(13Z,16Z)/18:1(9Z)); enzyme: Diacylglycerol O-acyltransferase 1 (DGAT1)

Linked pathways
Glycolysis via Dihydroxyacetone phosphate

Proteins
Glycerol-3-phosphate acyltransferase 1, mitochondrial (GPAM, Q9HCL2); Glycerol-3-phosphate dehydrogenase [NAD(+)], cytoplasmic (GPD1, P21695); 1-acyl-sn-glycerol-3-phosphate acyltransferase alpha (AGPAT1, Q99943); Diacylglycerol O-acyltransferase 1 (DGAT1, O75907); Phosphatidate phosphatase LPIN1 (LPIN1, Q14693)

Metabolites
Coenzyme A; DG(14:0/22:2(13Z,16Z)/0:0); Dihydroxyacetone phosphate; Docosadienoyl-CoA; Glycerol 3-phosphate; Hydrogen Ion; LPA(14:0/0:0); NAD; NADH; Oleoyl-CoA; PA(14:0/22:2(13Z,16Z)); Phosphate; TG(14:0/22:2(13Z,16Z)/18:1(9Z)); Tetradecanoyl-CoA; Water

References
PMID 18238778, PMID 21873652, PMID 16214399, PMID 8944226, PMID 24549054, PMID 7772607, PMID 14702039, PMID 17974005

Pathway: De Novo Triacylglycerol Biosynthesis TG(14:0/22:2(13Z,16Z)/18:1(9Z)) (SMP0016690, PW017565)